A KEGG organism pathway
Organism: Polyangium aurulentum (Prokaryotes > Bacteria > Myxococcota > Polyangium)
Derived from the reference map by orthology, which does not show that the pathway is active here.

[Reaction sequence 1]
(1) D-Fructose 6-phosphate => D-Glucosamine 6-phosphate. L-Glutamine + D-Fructose 6-phosphate <=> L-Glutamate + D-Glucosamine 6-phosphate (R00768, EC 2.6.1.16). Catalysed by glutamine---fructose-6-phosphate transaminase (isomerizing): glmS (E8A73_007580).
(2) D-Glucosamine 6-phosphate => alpha-D-Glucosamine 1-phosphate. alpha-D-Glucosamine 1-phosphate <=> D-Glucosamine 6-phosphate (R02060, EC 5.4.2.10). Catalysed by phosphoglucosamine mutase: glmM (E8A73_006700).
(3) alpha-D-Glucosamine 1-phosphate => N-Acetyl-alpha-D-glucosamine 1-phosphate. Acetyl-CoA + alpha-D-Glucosamine 1-phosphate <=> CoA + N-Acetyl-alpha-D-glucosamine 1-phosphate (R05332, EC 2.3.1.157). Catalysed by bifunctional UDP-N-acetylglucosamine pyrophosphorylase / glucosamine-1-phosphate N-acetyltransferase: glmU (E8A73_010305).
(4) N-Acetyl-alpha-D-glucosamine 1-phosphate => UDP-N-acetyl-alpha-D-glucosamine. UTP + N-Acetyl-alpha-D-glucosamine 1-phosphate <=> Diphosphate + UDP-N-acetyl-alpha-D-glucosamine (R00416, EC 2.7.7.23). Catalysed by bifunctional UDP-N-acetylglucosamine pyrophosphorylase / glucosamine-1-phosphate N-acetyltransferase: glmU.
(5) UDP-N-acetyl-alpha-D-glucosamine => UDP-N-acetyl-3-(1-carboxyvinyl)-D-glucosamine. Phosphoenolpyruvate + UDP-N-acetyl-alpha-D-glucosamine <=> UDP-N-acetyl-3-(1-carboxyvinyl)-D-glucosamine + Orthophosphate (R00660, EC 2.5.1.7). Catalysed by UDP-N-acetylglucosamine 1-carboxyvinyltransferase: murA (E8A73_020320).
(6) UDP-N-acetyl-3-(1-carboxyvinyl)-D-glucosamine => UDP-N-acetylmuramate. UDP-N-acetylmuramate + NAD+ <=> UDP-N-acetyl-3-(1-carboxyvinyl)-D-glucosamine + NADH + H+ (R03191, EC 1.3.1.98). Catalysed by UDP-N-acetylmuramate dehydrogenase: E8A73_010540. Alternatively: UDP-N-acetylmuramate + NADP+ <=> UDP-N-acetyl-3-(1-carboxyvinyl)-D-glucosamine + NADPH + H+ (R03192, EC 1.3.1.98). Catalysed by UDP-N-acetylmuramate dehydrogenase: E8A73_010540.

[Reaction sequence 2]
(1) alpha-D-Glucose => alpha-D-Glucose 6-phosphate. ATP + alpha-D-Glucose <=> ADP + alpha-D-Glucose 6-phosphate (R01786, EC 2.7.1.2). Catalysed by glucokinase: E8A73_043715; glucokinase: E8A73_016755. Alternatively: Polyphosphate + alpha-D-Glucose <=> Polyphosphate + alpha-D-Glucose 6-phosphate (R02189, EC 2.7.1.63). Catalysed by polyphosphate glucokinase: E8A73_020375.
(2) alpha-D-Glucose 6-phosphate => D-Glucose 1-phosphate. D-Glucose 1-phosphate <=> alpha-D-Glucose 6-phosphate (R00959, EC 5.4.2.2). Catalysed by phosphomannomutase / phosphoglucomutase: E8A73_011730.
(3) D-Glucose 1-phosphate => UDP-glucose. UTP + D-Glucose 1-phosphate <=> Diphosphate + UDP-glucose (R00289, EC 2.7.7.9). Catalysed by UTP--glucose-1-phosphate uridylyltransferase: E8A73_012895.

[Reaction sequence 3]
(1) D-Fructose 6-phosphate <=> D-Mannose 6-phosphate. D-Mannose 6-phosphate <=> D-Fructose 6-phosphate (R00772, EC 5.3.1.8). Catalysed by mannose-6-phosphate isomerase: E8A73_032660.
(2) D-Mannose 6-phosphate <=> D-Mannose 1-phosphate (R01818, EC 5.4.2.8). Catalysed by phosphomannomutase: E8A73_030455; phosphomannomutase / phosphoglucomutase: E8A73_011730.
(3) D-Mannose 1-phosphate => GDP-mannose. GTP + D-Mannose 1-phosphate <=> Diphosphate + GDP-mannose (R00885, EC 2.7.7.13). Catalysed by mannose-1-phosphate guanylyltransferase: E8A73_034695; mannose-1-phosphate guanylyltransferase: E8A73_020530.

[Reaction sequence 4]
(1) GDP-mannose => GDP-4-dehydro-6-deoxy-D-mannose. GDP-mannose <=> GDP-4-dehydro-6-deoxy-D-mannose + H2O (R00888, EC 4.2.1.47). Catalysed by GDPmannose 4,6-dehydratase: gmd (E8A73_018810).
(2) GDP-4-dehydro-6-deoxy-D-mannose => GDP-L-fucose. GDP-L-fucose + NADP+ <=> GDP-4-dehydro-6-deoxy-D-mannose + NADPH + H+ (R05692, EC 1.1.1.271). Catalysed by GDP-L-fucose synthase: E8A73_007670.

[Reaction sequence 5]
(1) UDP-glucose => UDP-glucuronate. UDP-glucose + H2O + 2 NAD+ <=> UDP-glucuronate + 2 NADH + 2 H+ (R00286, EC 1.1.1.22). Catalysed by UDPglucose 6-dehydrogenase: E8A73_001825, E8A73_046465.
(2) UDP-glucuronate <=> UDP-D-galacturonate (R01385, EC 5.1.3.6). Catalysed by UDP-glucuronate 4-epimerase: E8A73_040915, E8A73_007680.

[Reaction sequence 6]
(1) UDP-glucose <=> UDP-alpha-D-galactose (R00291, EC 5.1.3.2). Catalysed by UDP-glucose 4-epimerase: E8A73_026285, E8A73_030505, E8A73_034330, E8A73_040915, E8A73_047280, galE (E8A73_047760), galE (E8A73_048270).
(2) UDP-alpha-D-galactose <=> UDP-alpha-D-galactofuranose (R00505, EC 5.4.99.9). Catalysed by UDP-galactopyranose mutase: glf (E8A73_048280).

[Reaction sequence 7 (genes listed for only part of it)]
(1) D-Glucose 1-phosphate => dTDP-glucose. dTTP + D-Glucose 1-phosphate <=> Diphosphate + dTDP-glucose (R02328, EC 2.7.7.24). Catalysed by glucose-1-phosphate thymidylyltransferase: E8A73_021905.
(2) dTDP-glucose => dTDP-4-oxo-6-deoxy-D-glucose. Reaction R06513. No gene is listed for this step.
(3) dTDP-4-oxo-6-deoxy-D-glucose <=> dTDP-4-dehydro-beta-L-rhamnose (R06514, EC 5.1.3.13). Catalysed by dTDP-4-dehydrorhamnose 3,5-epimerase: E8A73_015465.
(4) dTDP-4-dehydro-beta-L-rhamnose => dTDP-L-rhamnose. dTDP-L-rhamnose + NADP+ <=> dTDP-4-dehydro-beta-L-rhamnose + NADPH + H+ (R02777, EC 1.1.1.133). Catalysed by dTDP-4-dehydrorhamnose reductase: E8A73_041370.

[Reaction sequence 8 (genes listed for only part of it)]
(1) Sedoheptulose 7-phosphate <=> D-glycero-alpha-D-manno-Heptose 7-phosphate (R09769, EC 5.3.1.28). Catalysed by D-sedoheptulose 7-phosphate isomerase: E8A73_034150.
(2) D-glycero-alpha-D-manno-Heptose 7-phosphate => D-glycero-alpha-D-manno-Heptose 1,7-bisphosphate. D-glycero-alpha-D-manno-Heptose 7-phosphate + ATP <=> D-glycero-alpha-D-manno-Heptose 1,7-bisphosphate + ADP (R09770, EC 2.7.1.168). Catalysed by D-glycero-alpha-D-manno-heptose-7-phosphate kinase: E8A73_015170, E8A73_034250.
(3) D-glycero-alpha-D-manno-Heptose 1,7-bisphosphate => D-glycero-alpha-D-manno-Heptose 1-phosphate. D-glycero-alpha-D-manno-Heptose 1,7-bisphosphate + H2O <=> D-glycero-alpha-D-manno-Heptose 1-phosphate + Orthophosphate (R09771, EC 3.1.3.83). Catalysed by D-glycero-D-manno-heptose 1,7-bisphosphate phosphatase: E8A73_034145.
(4) D-glycero-alpha-D-manno-Heptose 1-phosphate => GDP-D-glycero-alpha-D-manno-heptose. Reaction R09772. No gene is listed for this step.

[Reaction sequence 9 (genes listed for only part of it)]
(1) D-Glucose 1-phosphate => CDP-glucose. CTP + D-Glucose 1-phosphate <=> Diphosphate + CDP-glucose (R00956, EC 2.7.7.33). Catalysed by glucose-1-phosphate cytidylyltransferase: rfbF (E8A73_007195).
(2) CDP-glucose => CDP-4-dehydro-6-deoxy-D-glucose. CDP-glucose <=> CDP-4-dehydro-6-deoxy-D-glucose + H2O (R02426, EC 4.2.1.45). Catalysed by CDP-glucose 4,6-dehydratase: rfbG (E8A73_007190).
(3) CDP-4-dehydro-6-deoxy-D-glucose => CDP-4-dehydro-3,6-dideoxy-D-glucose. Reaction R03391 or R03392. No gene is listed for this step.
(4) CDP-4-dehydro-3,6-dideoxy-D-glucose => CDP-3,6-dideoxy-D-glucose. Reaction R04265. No gene is listed for this step.
(5) CDP-3,6-dideoxy-D-glucose <=> CDP-3,6-dideoxy-D-mannose (R04266, EC 5.1.3.10). Catalysed by CDP-paratose 2-epimerase: E8A73_002600.

[Reaction sequence 10 (genes listed for only part of it)]
(1) UDP-N-acetyl-alpha-D-glucosamine => UDP-N-acetyl-2-amino-2-deoxy-D-glucuronate. UDP-N-acetyl-alpha-D-glucosamine + 2 NAD+ + H2O <=> UDP-N-acetyl-2-amino-2-deoxy-D-glucuronate + 2 NADH + 2 H+ (R00421, EC 1.1.1.136). Catalysed by UDP-N-acetyl-D-glucosamine dehydrogenase: E8A73_043265.
(2) UDP-N-acetyl-2-amino-2-deoxy-D-glucuronate <=> UDP-N-acetyl-D-galactosaminuronic acid (R08706, EC 5.1.3.45). Catalysed by UDP-N-acetylglucosamine/UDP-N-acetyl-alpha-D-glucosaminouronate 4-epimerase: E8A73_035265.
(3) From the substrate of step 1: UDP-N-acetyl-alpha-D-glucosamine <=> UDP-N-acetyl-D-galactosamine (R00418, EC 5.1.3.7). Catalysed by UDP-N-acetylglucosamine/UDP-N-acetyl-alpha-D-glucosaminouronate 4-epimerase: E8A73_035265.
(4) UDP-N-acetyl-D-galactosamine => UDP-N-acetyl-D-galactosaminuronic acid. Reaction R06894. No gene is listed for this step.

[Further reactions]
  UDP-N-acetyl-alpha-D-glucosamine => UDP-2-acetamido-2,6-dideoxy-beta-L-arabino-hexos-4-ulose. UDP-N-acetyl-alpha-D-glucosamine <=> UDP-2-acetamido-2,6-dideoxy-beta-L-arabino-hexos-4-ulose + H2O (R09697, EC 4.2.1.115). Catalysed by UDP-N-acetylglucosamine 4,6-dehydratase: pseB (E8A73_043515).
  Sedoheptulose 7-phosphate <=> D-glycero-beta-D-manno-Heptose 7-phosphate (R05645, EC 5.3.1.28). Catalysed by D-sedoheptulose 7-phosphate isomerase: E8A73_034150.
  D-glycero-beta-D-manno-Heptose 1,7-bisphosphate => D-glycero-beta-D-manno-Heptose 1-phosphate. D-glycero-beta-D-manno-Heptose 1,7-bisphosphate + H2O <=> D-glycero-beta-D-manno-Heptose 1-phosphate + Orthophosphate (R05647, EC 3.1.3.82). Catalysed by D-glycero-D-manno-heptose 1,7-bisphosphate phosphatase: E8A73_034145.
  UDP-2-acetamido-3-amino-2,3-dideoxy-alpha-D-glucuronate => UDP-2,3-diacetamido-2,3-dideoxy-alpha-D-glucuronate. Acetyl-CoA + UDP-2-acetamido-3-amino-2,3-dideoxy-alpha-D-glucuronate <=> CoA + UDP-2,3-diacetamido-2,3-dideoxy-alpha-D-glucuronate (R10100, EC 2.3.1.201). Catalysed by UDP-2-acetamido-3-amino-2,3-dideoxy-glucuronate N-acetyltransferase: E8A73_018830.
  N-Acetylmuramic acid alpha-1-phosphate => UDP-N-acetylmuramate. N-Acetylmuramic acid alpha-1-phosphate + UTP <=> UDP-N-acetylmuramate + Diphosphate (R11025, EC 2.7.7.99). Catalysed by N-acetyl-alpha-D-muramate 1-phosphate uridylyltransferase: E8A73_034255.
  UDP-glucuronate => UDP-D-xylose. UDP-glucuronate <=> UDP-D-xylose + CO2 (R01384, EC 4.1.1.35). Catalysed by UDP-glucuronate decarboxylase: E8A73_002570, E8A73_018800.
  myo-Inositol => D-Glucuronate. myo-Inositol + Oxygen <=> D-Glucuronate + H2O (R01184, EC 1.13.99.1). Catalysed by inositol oxygenase: E8A73_040905.
  alpha-D-Galactose => alpha-D-Galactose 1-phosphate. ATP + alpha-D-Galactose <=> ADP + alpha-D-Galactose 1-phosphate (R01092, EC 2.7.1.6). Catalysed by galactokinase: galK (E8A73_047785), galK (E8A73_048290).
  D-Glucose 1-phosphate => ADP-glucose. ATP + D-Glucose 1-phosphate <=> Diphosphate + ADP-glucose (R00948, EC 2.7.7.27). Catalysed by glucose-1-phosphate adenylyltransferase: glgC (E8A73_007120).
  dTDP-6-deoxy-beta-L-talose <=> dTDP-L-rhamnose (R10279, EC 5.1.3.25). Catalysed by dTDP-L-rhamnose 4-epimerase: E8A73_002605.
  alpha-D-Glucose 6-phosphate <=> D-Fructose 6-phosphate (R13199, EC 5.3.1.9). Catalysed by glucose-6-phosphate isomerase: E8A73_024365.
  UDP-L-arabinose <=> UDP-L-arabinofuranose (R09009, EC 5.4.99.9). Catalysed by UDP-galactopyranose mutase: glf.
  D-Fructose => D-Fructose 6-phosphate. ATP + D-Fructose <=> ADP + D-Fructose 6-phosphate (R00760, EC 2.7.1.4). Catalysed by fructokinase: E8A73_025765.

Name of this pathway: Biosynthesis of nucleotide sugars - Polyangium aurulentum
KEGG pathway pauu01250
Class: Pathway map

[Modules complete in this genome]
  UDP-Glc biosynthesis, Glc => UDP-Glc (M00549)
  UDP-GlcNAc biosynthesis, prokaryotes, Fru-6P => UDP-GlcNAc (M00909)
  UDP-MurNAc biosynthesis, Fru-6P => UDP-MurNAc (M00995)
  GDP-L-Fuc biosynthesis, GDP-Man => GDP-L-Fuc (M01016)
  UDP-GlcA/GalA biosynthesis, UDP-Glc => UDP-GlcA => UDP-GalA (M00999)
  UDP-Galf biosynthesis, UDP-Glc => UDP-Galf (M01004)
  GDP-Man biosynthesis, Fru-6P => GDP-Man (M01000)
